One subsystem of 861.4 (emmamglass/ProbioticsAndWomensHealth), a genome-scale metabolic model of Fusobacterium ulcerans: 9 reactions and 10 genes.
The model file names no subsystems; reactions are grouped by the subsystem or pathway that their identifiers have in BiGG, VMH, KEGG or MetaCyc, so a group may be only a fragment of its pathway.
Identifiers like ful:C4N20_12075 are KEGG genes, often of other species, which seem to stand in for this genome's matching genes.

1. 6-Methylthiopurine 5'-Monophosphate Ribonucleotide:Diphosphate Phospho-D-Ribosyltransferase, EC 2.4.2.8
   PRPP + 6-Methylmercaptopurine <=> 6-Methylthioinosine-5'-monophosphate + PPi + H+  (cytosol)
   Genes: ful:C4N20_12075

2. 6-Thioinosine 5'-Monophosphate:Diphosphate Phospho-D-Ribosyltransferase, EC 2.4.2.8
   Mercaptopurine + PRPP <=> 6-Thioinosine 5'-monophosphate + PPi + H+  (cytosol)
   Genes: ful:C4N20_12075

3. 6-thioinosine 5'-monophosphate:NAD+ oxidoreductase, EC 1.1.1.205
   H2O + NAD + 6-Thioinosine 5'-monophosphate <=> 6-Thioxanthine 5'-monophosphate + NADH + H+  (cytosol)
   Genes: mol:YLM1_0624 or bcel:BcellWH2_01895 or ful:C4N20_07690 or pyn:PNA2_0926

4. 6-Thioxanthine 5'-Monophosphate:L-Glutamine Amido-Ligase (Amp-Forming), EC 6.3.5.2
   H2O + ATP + L-Glutamine + 6-Thioxanthine 5'-monophosphate <=> 6-Thioguanosine monophosphate + PPi + AMP + L-Glutamate + 3 H+  (cytosol)
   Genes: ful:C4N20_15565

5. 6-Thioguanosine Monophosphate:Diphosphate Phospho-D-Ribosyltransferase, EC 2.4.2.8
   Thioguanine + PRPP <=> 6-Thioguanosine monophosphate + PPi + H+  (cytosol)
   Genes: ful:C4N20_12075

6. 5'-deoxy-5-fluorocytidine aminohydrolase, EC 3.5.4.5
   5'-Deoxy-5-fluorocytidine + H2O + H+ <=> Doxifluridine + NH3  (cytosol)
   Genes: ful:C4N20_07550

7. 5,6-dihydro-5-fluorouracil amidohydrolase, EC 3.5.2.2
   5-Fluorodihydrouracil + H2O <=> 2-Fluoro-3-ureidopropionic acid + H+  (cytosol)
   Genes: ful:C4N20_09710

8. 5-fluorouridine:phosphate alpha-D-ribosyltransferase, EC 2.4.2.3
   5-FU + Ribose 1-phosphate => 5-Fluorouridine + Phosphate  (cytosol)
   Genes: ful:C4N20_07545

9. ATP:5-fluorouridine 5'-phosphotransferase, EC 2.7.1.48
   5-Fluorouridine + ATP <=> 5-Fluorouridine monophosphate + ADP + H+  (cytosol)
   Genes: ful:C4N20_16140

Genes: ful:C4N20_12075, mol:YLM1_0624, bcel:BcellWH2_01895, ful:C4N20_07690, pyn:PNA2_0926, ful:C4N20_16140, ful:C4N20_07550, ful:C4N20_09710, ful:C4N20_07545, ful:C4N20_15565

Subsystem: Drug metabolism - other enzymes